Pyruvate metabolism - Rhizobium sp. SRDI969
KEGG pathway rhis00620
Organism: Rhizobium sp. SRDI969 (Prokaryotes > Bacteria > Alphaproteobacteria > Rhizobium)
Derived from the reference map by orthology, which does not show that the pathway is active here.
Only part of this genome's gene assignments is listed here.
Class: Metabolism > Carbohydrate metabolism

Reactions:
* Pyruvate + Thiamin diphosphate => 2-(alpha-Hydroxyethyl)thiamine diphosphate. Pyruvate + Thiamin diphosphate <=> 2-(alpha-Hydroxyethyl)thiamine diphosphate + CO2 (R00014, EC 1.2.4.1). Catalysed by pyruvate dehydrogenase E1 component subunit alpha: pdhA (N2A41_09215); pyruvate dehydrogenase E1 component subunit beta: N2A41_09220.
* 2-(alpha-Hydroxyethyl)thiamine diphosphate + Enzyme N6-(lipoyl)lysine <=> [Dihydrolipoyllysine-residue acetyltransferase] S-acetyldihydrolipoyllysine + Thiamin diphosphate (R03270, EC 1.2.4.1). Catalysed by pyruvate dehydrogenase E1 component subunit alpha: pdhA; pyruvate dehydrogenase E1 component subunit beta: N2A41_09220.
* Enzyme N6-(dihydrolipoyl)lysine <=> Enzyme N6-(lipoyl)lysine. Enzyme N6-(dihydrolipoyl)lysine + NAD+ <=> Enzyme N6-(lipoyl)lysine + NADH + H+ (R07618, EC 1.8.1.4). Catalysed by dihydrolipoyl dehydrogenase: lpdA (N2A41_09240), lpdA (N2A41_20885), lpdA (N2A41_32130).
* Pyruvate <=> Phosphoenolpyruvate. ATP + Pyruvate + Orthophosphate <=> AMP + Phosphoenolpyruvate + Diphosphate (R00206, EC 2.7.9.1). Catalysed by pyruvate, orthophosphate dikinase: ppdK (N2A41_03690).
* Oxaloacetate <=> (S)-Malate. (S)-Malate + NAD+ <=> Oxaloacetate + NADH + H+ (R00342, EC 1.1.1.37). Catalysed by malate dehydrogenase: mdh (N2A41_20935).
* Phosphoenolpyruvate => Pyruvate. ATP + Pyruvate <=> ADP + Phosphoenolpyruvate (R00200, EC 2.7.1.40). Catalysed by pyruvate kinase: pyk (N2A41_18200).
* Pyruvate => Oxaloacetate. ATP + Pyruvate + HCO3- <=> ADP + Orthophosphate + Oxaloacetate (R00344, EC 6.4.1.1). Catalysed by pyruvate carboxylase: pyc (N2A41_21770).
* Acetyl-CoA => Malonyl-CoA. ATP + Acetyl-CoA + HCO3- <=> ADP + Orthophosphate + Malonyl-CoA (R00742, EC 6.4.1.2). Catalysed by acetyl-CoA carboxylase carboxyl transferase subunit beta: accD (N2A41_22340).
* Acetyl-CoA <=> Acetate. Acetyl-CoA + Propanoate <=> Acetate + Propanoyl-CoA (R00928, EC 2.8.3.1). Catalysed by propionate CoA-transferase: N2A41_07930.
* Acetyl-CoA => alpha-Isopropylmalate. alpha-Isopropylmalate + CoA <=> Acetyl-CoA + 3-Methyl-2-oxobutanoic acid + H2O (R01213, EC 2.3.3.13). Catalysed by 2-isopropylmalate synthase: cimA (N2A41_06490), leuA (N2A41_15325).
* Phosphoenolpyruvate => Pyruvate. Nucleoside triphosphate + Pyruvate <=> NDP + Phosphoenolpyruvate (R02320, EC 2.7.1.40). Catalysed by pyruvate kinase: pyk.
* (S)-Malate <=> Fumarate. (S)-Malate <=> Fumarate + H2O (R01082, EC 4.2.1.2). Catalysed by fumarate hydratase, class II: fumC (N2A41_11370).
* Acetaldehyde <=> Acetate. Acetaldehyde + NAD+ + H2O <=> Acetate + NADH + H+ (R00710, EC 1.2.1.3). Catalysed by aldehyde dehydrogenase (NAD+): N2A41_26375.
* (R)-S-Lactoylglutathione => (R)-Lactate. (R)-S-Lactoylglutathione + H2O <=> Glutathione + (R)-Lactate (R01736, EC 3.1.2.6). Catalysed by hydroxyacylglutathione hydrolase: gloB (N2A41_20500).
